One subsystem of Mada85 (Talon-Jost/SynCom), a genome-scale metabolic model of an organism or community that the file does not name: 4 reactions and 6 genes.

1. L-Tryptophan:2-oxoglutarate aminotransferase, EC 2.6.1.1, 2.6.1.57, 2.6.1.27
   2-Oxoglutarate + L-Tryptophan <-> L-Glutamate + Indolepyruvate  (cytosol)
   Genes: gnl_DSMZ_unitig_0_quiver_consensus_539449_538238

2. 5-Hydroxy-L-tryptophan:2-oxoglutarate aminotransferase, EC 2.6.1.1, 2.6.1.57, 2.6.1.27
   2-Oxoglutarate + 5-Hydroxy-L-tryptophan <-> L-Glutamate + 5-Hydroxyindolepyruvate  (cytosol)
   Genes: gnl_DSMZ_unitig_0_quiver_consensus_539449_538238

3. 4-hydroxybenzaldehyde:NAD+ oxidoreductase, EC 1.2.1.28
   H2O + NAD + p-Hydroxybenzaldehyde <-> 2 H+ + NADH + 4-Hydroxybenzoate  (cytosol)
   Genes: gnl_DSMZ_unitig_0_quiver_consensus_1029169_1030584 or gnl_DSMZ_unitig_0_quiver_consensus_1041506_1042924 or gnl_DSMZ_unitig_0_quiver_consensus_2522823_2521333 or gnl_DSMZ_unitig_0_quiver_consensus_2972428_2973930 or gnl_DSMZ_unitig_0_quiver_consensus_3159363_3157924

4. 3-hydroxybenzaldehyde:NAD+ oxidoreductase, EC 1.2.1.28
   H2O + NAD + 3-Hydroxybenzaldehyde <-> 2 H+ + NADH + 3-Hydroxybenzoate  (cytosol)
   Genes: gnl_DSMZ_unitig_0_quiver_consensus_1029169_1030584 or gnl_DSMZ_unitig_0_quiver_consensus_1041506_1042924 or gnl_DSMZ_unitig_0_quiver_consensus_2522823_2521333 or gnl_DSMZ_unitig_0_quiver_consensus_2972428_2973930 or gnl_DSMZ_unitig_0_quiver_consensus_3159363_3157924

Subsystem: 4-hydroxybenzoate biosynthesis I (eukaryotes)